One subsystem of AGORA2 Pediococcus acidilactici MA18 5M, a genome-scale metabolic model of Pediococcus acidilactici MA18 5M, version 2.01: 5 reactions and 2 genes.
Reactions are grouped by the subsystem they have in other AGORA2 strains.

reaction | equation | compartment | EC | gene rule | PMID
GD1b synthase | CMP-N-acetyl-beta-neuraminate(2-) + ganglioside GM1 ⇌ CMP + GD1b + H+ | cytoplasm | - | KIW_RS03845 | -
GD2 synthase | N-Acetyl-D-galactosaminyl-1,4-beta-N-acetylneuraminyl-2,3-alpha-D- galactosyl-1,4-beta-D-glucosylceramide + CMP-N-acetyl-beta-neuraminate(2-) ⇌ CMP + GD2 + H+ | cytoplasm | - | KIW_RS03845 | -
GQ1 synthase | CMP-N-acetyl-beta-neuraminate(2-) + GT1a ⇌ CMP + GQ1 + H+ | cytoplasm | - | KIW_RS03845 | -
GT1b synthase | CMP-N-acetyl-beta-neuraminate(2-) + N-acetylneuraminosyl-D-galactosyl-N-acetyl-D-galactosaminyl-(N-acetylneuraminosyl)-D-galactosyl-D-glucosylceramide dianion ⇌ CMP + GT1b + H+ | cytoplasm | - | KIW_RS03845 | -
Sialidase, Cytosol (Neu2) | GT1b + H2O → N-acetylneuraminate + GD1b | cytoplasm | - | KIW_RS03235 | -

Genes: KIW_RS03845, KIW_RS03235

Subsystem: O-glycan degradation